Cholesterol metabolism in Erysipelotrichaceae nov ERR2221179
Subsystem of AGORA2 Erysipelotrichaceae nov ERR2221179, a genome-scale metabolic model of Erysipelotrichaceae nov ERR2221179, version 2.01. It holds 4 reactions and 3 genes.

1. Dimethylallyltranstransferase (DMATT), EC 2.5.1.1
   Dimethylallyl diphosphate + Isopentenyl diphosphate → Geranyl diphosphate + Diphosphate  (cytosol)
   Genes: ERR2221179.contigs.RAST.CDS.2622 and unknown genes

2. Geranyltranstransferase (GRTT), EC 2.5.1.10
   Geranyl diphosphate + Isopentenyl diphosphate → Farnesyl diphosphate + Diphosphate  (cytosol)
   Genes: ERR2221179.contigs.RAST.CDS.2622 and unknown genes

3. Farnesyltranstransferase (FRTT), EC 2.5.1.29
   Farnesyl diphosphate + Isopentenyl diphosphate → 2-trans,6-trans,10-trans-geranylgeranyl diphosphate(3-) + Diphosphate  (cytosol)
   Genes: ERR2221179.contigs.RAST.CDS.162

4. Farnesyltranstransferase (Trans, Trans, Cis-Geranylgeranyl Diphosphate-Generating) (FT), EC 2.5.1.-
   Farnesyl diphosphate + Isopentenyl diphosphate → Diphosphate + trans,trans,cis-Geranylgeranyl diphosphate  (cytosol)
   Genes: ERR2221179.contigs.RAST.CDS.2366